One subsystem of P1_B8 (Mvgnu/glyclact), a genome-scale metabolic model of an organism or community that the file does not name: 42 reactions.
The model file names no subsystems; reactions are grouped by the subsystem or pathway that their identifiers have in BiGG, VMH, KEGG or MetaCyc, so a group may be only a fragment of its pathway.

1. Fe-enterobactin transport via ton system (extracellular)
   Fe-enterobactin [extracellular space] + H+ [periplasm] => Fe-enterobactin [periplasm] + H+ [cytosol]
   MetaNetX MNXR99549

Boundary reactions, extracellular space, leaves the system: 1,4-alpha-D-glucan; Dodecanoate (n-C12:0); Maltohexaose; Maltose; 2 4 6 Trinitrotoluene.

Boundary reactions, extracellular space, both ways: 2,5-diketo-D-gluconate; 2-Dehydro-D-gluconate; 3,4-Dihydroxybenzoate; 4-aminobenzoyl-glutamate; 4-Hydroxybenzoate; Cis 4 Hydroxy D proline; Trans 4 Hydroxy L proline; 4 Oxopentanoate; 5-Aminopentanoate; 6-Hydroxynicotinate; N-Acetylneuraminate; Adenosine; (2R,4S)-2-methyl-2,3,3,4-tetrahydroxytetrahydrofuran; Arsenate; Benzoate; L-Carnosine; Chromate; Deoxyadenosine; Deoxycytidine; D-Lysine; Dimethyl sulfone; Deoxyuridine; Glutarate; Glycylglycine; Guanine; Bicarbonate; L-Cysteate; Leucylleucine; 5-Methylcytosine; Pentanesulfonate; P-methyltoluene; Uridine; Vanillate.

Boundary reactions, periplasm, both ways: Flavin adenine dinucleotide oxidized; FMN C17H19N4O9P; Indole 3 acetate.

Subsystem: Transport, Outer Membrane